Alanine, aspartate and glutamate metabolism - Labrenzia sp. CP4
KEGG pathway lap00250
Organism: Labrenzia sp. CP4 (Prokaryotes > Bacteria > Alphaproteobacteria > Labrenzia)
Genes are placed on KEGG's reference pathway by orthology. The organism may not use every step.
Only part of this genome's gene assignments is listed here.
Class: Metabolism > Amino acid metabolism

GABA (gamma-Aminobutyrate) shunt (module M00027, partly present):
1. L-Glutamate => 4-Aminobutanoate. Reaction R00261.
2. 4-Aminobutanoate <=> Succinate semialdehyde. 4-Aminobutanoate + Pyruvate <=> Succinate semialdehyde + L-Alanine (R10178, EC 2.6.1.96). Catalysed by 4-aminobutyrate---pyruvate transaminase: ACP90_24025.
3. Succinate semialdehyde => Succinate. Succinate semialdehyde + NAD+ + H2O <=> Succinate + NADH + H+ (R00713, EC 1.2.1.16). Catalysed by succinate-semialdehyde dehydrogenase / glutarate-semialdehyde dehydrogenase: gabD (ACP90_04010), ACP90_08595, gabD (ACP90_16205), ACP90_21290. Alternatively: Succinate semialdehyde + NADP+ + H2O <=> Succinate + NADPH + H+ (R00714, EC 1.2.1.16, 1.2.1.79). Catalysed by succinate-semialdehyde dehydrogenase / glutarate-semialdehyde dehydrogenase: gabD, ACP90_08595, ACP90_21290.

Further reactions:
  L-Glutamate <=> Ammonia + 2-Oxoglutarate. L-Glutamate + NAD+ + H2O <=> 2-Oxoglutarate + Ammonia + NADH + H+ (R00243, EC 1.4.1.2). Catalysed by glutamate dehydrogenase: ACP90_01345.
  L-Glutamate <=> Ammonia + 2-Oxoglutarate. L-Glutamate + NADP+ + H2O <=> 2-Oxoglutarate + Ammonia + NADPH + H+ (R00248, EC 1.4.1.13). Catalysed by glutamate synthase (NADPH) large chain: ACP90_04475; glutamate synthase (NADPH) small chain: gltD (ACP90_04470).
  L-Glutamine + 2-Oxoglutarate => L-Glutamate. 2 L-Glutamate + NADP+ <=> L-Glutamine + 2-Oxoglutarate + NADPH + H+ (R00114, EC 1.4.1.13). Catalysed by glutamate synthase (NADPH) large chain: ACP90_04475; glutamate synthase (NADPH) small chain: gltD.
  L-Glutamate => L-Glutamine. ATP + L-Glutamate + Ammonia <=> ADP + Orthophosphate + L-Glutamine (R00253, EC 6.3.1.2). Catalysed by glutamine synthetase: ACP90_05860, glnA (ACP90_13575), ACP90_23775, ACP90_23785.
  L-Glutamine => Ammonia + L-Glutamate. L-Glutamine + H2O <=> L-Glutamate + Ammonia (R00256, EC 3.5.1.2, 6.3.5.5). Catalysed by glutaminase: ACP90_25760; carbamoyl-phosphate synthase large subunit: ACP90_08015; carbamoyl-phosphate synthase small subunit: ACP90_08030; phosphoribosylformylglycinamidine synthase subunit PurQ / glutaminase: ACP90_11195.
  L-Glutamine => Carbamoyl phosphate. 2 ATP + L-Glutamine + HCO3- + H2O <=> 2 ADP + Orthophosphate + L-Glutamate + Carbamoyl phosphate (R00575, EC 6.3.5.5). Catalysed by carbamoyl-phosphate synthase large subunit: ACP90_08015; carbamoyl-phosphate synthase small subunit: ACP90_08030.
  L-Glutamine => D-Glucosamine 6-phosphate. L-Glutamine + D-Fructose 6-phosphate <=> L-Glutamate + D-Glucosamine 6-phosphate (R00768, EC 2.6.1.16). Catalysed by glutamine---fructose-6-phosphate transaminase (isomerizing): ACP90_14310, ACP90_15395.
  L-Glutamine => 5-Phosphoribosylamine. 5-Phosphoribosylamine + Diphosphate + L-Glutamate <=> L-Glutamine + 5-Phospho-alpha-D-ribose 1-diphosphate + H2O (R01072, EC 2.4.2.14). Catalysed by amidophosphoribosyltransferase: ACP90_17300.
  (S)-1-Pyrroline-5-carboxylate <=> L-Glutamate. (S)-1-Pyrroline-5-carboxylate + NAD+ + 2 H2O <=> L-Glutamate + NADH + H+ (R00707, EC 1.2.1.88). Catalysed by RHH-type transcriptional regulator, proline utilization regulon repressor / proline dehydrogenase / delta 1-pyrroline-5-carboxylate dehydrogenase: ACP90_24535.
  (S)-1-Pyrroline-5-carboxylate <=> L-Glutamate. (S)-1-Pyrroline-5-carboxylate + NADP+ + 2 H2O <=> L-Glutamate + NADPH + H+ (R00708, EC 1.2.1.88). Catalysed by RHH-type transcriptional regulator, proline utilization regulon repressor / proline dehydrogenase / delta 1-pyrroline-5-carboxylate dehydrogenase: ACP90_24535.
  Pyruvate => L-Alanine. L-Alanine + NAD+ + H2O <=> Pyruvate + Ammonia + NADH + H+ (R00396, EC 1.4.1.1). Catalysed by alanine dehydrogenase: ACP90_09865.
  L-Alanine => Pyruvate. L-Alanine + Glyoxylate <=> Pyruvate + Glycine (R00369, EC 2.6.1.44). Catalysed by alanine-glyoxylate transaminase / serine-glyoxylate transaminase / serine-pyruvate transaminase: ACP90_23570, ACP90_26790.
  L-Aspartate <=> Oxaloacetate. L-Aspartate + 2-Oxoglutarate <=> Oxaloacetate + L-Glutamate (R00355, EC 2.6.1.1). Catalysed by aspartate aminotransferase: ACP90_07950.
  L-Aspartate => Oxaloacetate. L-Aspartate + H2O + Oxygen <=> Oxaloacetate + Ammonia + Hydrogen peroxide (R00357, EC 1.4.3.16). Catalysed by L-aspartate oxidase: ACP90_22555.
  L-Aspartate <=> L-Asparagine. ATP + L-Aspartate + L-Glutamine + H2O <=> AMP + Diphosphate + L-Asparagine + L-Glutamate (R00578, EC 6.3.5.4). Catalysed by asparagine synthase (glutamine-hydrolysing): ACP90_12105.
  L-Aspartate => N6-(1,2-Dicarboxyethyl)-AMP. GTP + IMP + L-Aspartate <=> GDP + Orthophosphate + N6-(1,2-Dicarboxyethyl)-AMP (R01135, EC 6.3.4.4). Catalysed by adenylosuccinate synthase: ACP90_04935.
  N6-(1,2-Dicarboxyethyl)-AMP => Fumarate. N6-(1,2-Dicarboxyethyl)-AMP <=> Fumarate + AMP (R01083, EC 4.3.2.2). Catalysed by adenylosuccinate lyase: ACP90_11255.
  L-Aspartate => N-Carbamoyl-L-aspartate. Carbamoyl phosphate + L-Aspartate <=> Orthophosphate + N-Carbamoyl-L-aspartate (R01397, EC 2.1.3.2). Catalysed by aspartate carbamoyltransferase catalytic subunit: pyrB (ACP90_16785).
  L-Aspartate => N-(L-Arginino)succinate. ATP + L-Citrulline + L-Aspartate <=> AMP + Diphosphate + N-(L-Arginino)succinate (R01954, EC 6.3.4.5). Catalysed by argininosuccinate synthase: ACP90_02685.
  N-(L-Arginino)succinate => Fumarate. N-(L-Arginino)succinate <=> Fumarate + L-Arginine (R01086, EC 4.3.2.1). Catalysed by argininosuccinate lyase: ACP90_01160.
